One subsystem of L_lactis_NZ9000 (DriesClose/Validation-PaRMMoSaHN), a genome-scale metabolic model of an organism or community that the file does not name: 6 reactions and 4 genes.

1. ATP:nicotinamide-nucleotide adenylyltransferase, EC 2.7.7.18
   ATP + Nicotinamide ribonucleotide <=> PPi + NAD  (cytosol)
   Genes: KDHFCO_07675

2. Nicotinamide amidohydrolase, EC 3.5.1.19
   H2O + Nicotinamide => NH3 + Niacin  (cytosol)
   Genes: KDHFCO_00935

3. Nicotinate D-ribonucleotide:diphosphate phosphoribosyltransferase, EC 6.3.4.21, 2.4.2.11
   PRPP + Niacin => PPi + Nicotinate ribonucleotide  (cytosol)
   Genes: KDHFCO_07665

4. ATP:nicotinamide-nucleotide adenylyltransferase, EC 2.7.7.18
   ATP + Nicotinate ribonucleotide <=> PPi + Deamido-NAD  (cytosol)
   Genes: KDHFCO_07675

5. deamido-NAD+:ammonia ligase (AMP-forming), EC 6.3.1.5
   ATP + NH3 + Deamido-NAD => PPi + 2 H+ + NAD + AMP  (cytosol)
   Genes: KDHFCO_07655

6. nicotinic acid mononucleotide pyrophosphorylase, EC 6.3.4.21, 2.4.2.11
   H2O + ATP + PRPP + Niacin => PPi + Phosphate + H+ + ADP + Nicotinate ribonucleotide  (cytosol)
   Genes: KDHFCO_07665

Genes: KDHFCO_07675, KDHFCO_07655, KDHFCO_00935, KDHFCO_07665

Subsystem: NAD salvage pathway V (PNC V cycle)